PWY-8017-2 in an organism or community that the file does not name
Subsystem of Rectum.out.p_ctg.gfa.seq.fa.len.linear.fa.bin.1402 (ParkinsonLab/ChickenGIT_modeling), a genome-scale metabolic model of an organism or community that the file does not name. It holds 7 reactions and 1 gene.

- NAD + PLCT ⇌ H+ + NADH + Phenylpyruvate in the cytosol. Phenyllactate:NAD+ oxidoreductase (EC 1.1.1.110, 1.1.1.222), encoded by Rectum_out_p_ctg_gfa_seq_fa_len_linear_f_266720_267700.
- NADP + PLCT ⇌ H+ + NADPH + Phenylpyruvate in the cytosol. Phenyllactate:NADP+ oxidoreductase (EC 1.1.1.110, 1.1.1.222), encoded by Rectum_out_p_ctg_gfa_seq_fa_len_linear_f_266720_267700.
- NAD + Indolelactate ⇌ H+ + NADH + Indolepyruvate in the cytosol. Indolelactate:NAD+ oxidoreductase (EC 1.1.1.110, 1.1.1.222), encoded by Rectum_out_p_ctg_gfa_seq_fa_len_linear_f_266720_267700.
- NAD + HPL ⇌ H+ + NADH + p-hydroxyphenylpyruvate in the cytosol. 4-hydroxyphenyllactate:NAD+ oxidoreductase (EC 1.1.1.110, 1.1.1.222), encoded by Rectum_out_p_ctg_gfa_seq_fa_len_linear_f_266720_267700.
- NAD + (R)-3-(4-Hydroxyphenyl)lactate ⇌ H+ + NADH + p-hydroxyphenylpyruvate in the cytosol. (R)-3-(4-hydroxyphenyl)lactate:NAD+ 2-oxidoreductase (EC 1.1.1.110, 1.1.1.222), encoded by Rectum_out_p_ctg_gfa_seq_fa_len_linear_f_266720_267700.
- NADP + HPL ⇌ H+ + NADPH + p-hydroxyphenylpyruvate in the cytosol. 4-Hydroxyphenyllactate:NADP+ oxidoreductase (EC 1.1.1.110, 1.1.1.222), encoded by Rectum_out_p_ctg_gfa_seq_fa_len_linear_f_266720_267700.
- NADP + (R)-3-(4-Hydroxyphenyl)lactate ⇌ H+ + NADPH + p-hydroxyphenylpyruvate in the cytosol. (R)-3-(4-hydroxyphenyl)lactate:NADP+ 2-oxidoreductase (EC 1.1.1.110, 1.1.1.222), encoded by Rectum_out_p_ctg_gfa_seq_fa_len_linear_f_266720_267700.